One subsystem of 1357994.3 (emmamglass/Bacterial_Pathogens_GENRE_Database), a genome-scale metabolic model of Campylobacter jejuni subsp. jejuni 00-2425: 11 reactions and 14 genes.
The model file names no subsystems; reactions are grouped by the subsystem or pathway that their identifiers have in BiGG, VMH, KEGG or MetaCyc, so a group may be only a fragment of its pathway.
Gene identifiers with a prefix, such as cje:Cj0415, appear to be sequence matches in KEGG and can belong to other species.

1. D-Gluconate:(acceptor) 2-oxidoreductase, EC 1.1.99.3
   FAD + GLCN <=> 2-Dehydro-D-gluconate + FADH2  (cytosol)
   Genes: cje:Cj0415 or cje:Cj0414

2. ATP:(R)-glycerate 2-phosphotransferase, EC 2.7.1.-, 2.7.1.165, 2.7.1.31
   Glycerate + ATP <=> ADP + H+ + 2-Phospho-D-glycerate  (cytosol)
   Genes: tni:TVNIR_3182

3. 5-phosphoribose isomerase, EC 5.3.1.6
   ribose-5-phosphate <=> D-Ribulose5-phosphate  (cytosol)
   Genes: cje:Cj0925 or pcay:FRD00_24375 or twi:Thewi_0157

4. Erythrose-4-Phosphate Epimerase, EC 5.1.3.1
   D-Ribulose5-phosphate <=> D-Xylulose5-phosphate  (cytosol)
   Genes: cje:Cj0451

5. Transketolase, EC 2.2.1.1
   D-Xylulose5-phosphate + alpha-D-Ribose 5-phosphate <=> Glyceraldehyde3-phosphate + Sedoheptulose7-phosphate  (cytosol)
   Genes: cje:Cj1645

6. Transaldolase, EC 2.2.1.2
   Glyceraldehyde3-phosphate + Sedoheptulose7-phosphate <=> D-Erythrose4-phosphate + D-fructose-6-phosphate  (cytosol)
   Genes: cjej:N564_00265

7. D-Fructose 6-phosphate:D-glyceraldehyde-3-phosphate glycolaldehyde transferase, EC 2.2.1.1
   D-Xylulose5-phosphate + D-Erythrose4-phosphate <=> Glyceraldehyde3-phosphate + 6-O-phosphonato-beta-D-fructofuranose  (cytosol)
   Genes: cje:Cj1645

8. 2-Deoxy-D-Ribose-5-Phosphate Acetaldehyde-Lyase (D-Glyceraldehyde-3-Phosphate-Forming), EC 4.1.2.4
   deoxyribose-5-phosphate <=> Acetaldehyde + Glyceraldehyde3-phosphate  (cytosol)
   Genes: tid:Thein_0176

9. Phosphoglucomutase, EC 5.4.2.2, 5.4.2.7
   Ribose 1-phosphate <=> alpha-D-Ribose 5-phosphate  (cytosol)
   Genes: scou:SCORR_v1c07590 or cje:Cj1407c

10. 5-phosphoribose pyrophosphorylase, EC 2.7.6.1
   ATP + ribose-5-phosphate <=> AMP + H+ + PRPP  (cytosol)
   Genes: cje:Cj0918c

11. ATP:2-dehydro-3-deoxy-D-gluconate 6-phosphotransferase, EC 2.7.1.45
   2-keto-3-deoxygluconate + ATP <=> 2-Dehydro-3-deoxy-D-galactonate 6-phosphate + ADP + H+  (cytosol)
   Genes: sulz:C1J03_17390

Subsystem: Pentose phosphate pathway